One subsystem of Listeria_monocytogenes_SLCC_7179 (opencobra/cobratoolbox), a genome-scale metabolic model of Listeria monocytogenes: 24 reactions and 20 genes.

- 2-Oxoglutarate + N(2)-acetyl-L-ornithine <-> L-glutamate(1-) + 2-acetamido-5-oxopentanoate in the cytosol. acetylornithine transaminase (EC 2.6.1.11), encoded by 879090.7.peg.1566.
- ATP + L-glutamate(1-) -> ADP + L-Glutamate 5-phosphate in the cytosol. glutamate 5-kinase (EC 2.7.2.11), encoded by 879090.7.peg.1234.
- H+ + NADPH + L-Glutamate 5-phosphate <-> NADP+ + phosphate + L-Glutamate 5-semialdehyde in the cytosol. Glutamate-5-semialdehyde dehydrogenase, reversible, encoded by 879090.7.peg.1233.
- L-glutamate(1-) + N(2)-acetyl-L-ornithine <-> N-acetyl-L-glutamate(2-) + Ornithine in the cytosol. ornithine transacetylase (EC 2.3.1.35), encoded by 879090.7.peg.1568 or 879090.7.peg.262.
- ATP + N-acetyl-L-glutamate(2-) -> N-acetyl-L-gamma-glutamyl phosphate(3-) + ADP in the cytosol. acetylglutamate kinase (EC 2.7.2.8), encoded by 879090.7.peg.1567.
- H+ + S-Adenosyl-L-methionine <-> CO2 + S-Adenosylmethioninamine in the cytosol. Adenosylmethionine decarboxylase, no gene assigned.
- H2O + 4-Guanidinobutanamide -> Ammonium + 4-Guanidinobutanoate in the cytosol. amidase (EC 3.5.1.4), encoded by 879090.7.peg.279.
- H2O + 2-Phenylacetamide -> Ammonium + phenylacetate in the cytosol. amidase (EC 3.5.1.11, 3.5.1.4), encoded by 879090.7.peg.279.
- H2O + Acetamide -> acetate + Ammonium in the cytosol. amidase (EC 3.5.1.4), encoded by 879090.7.peg.279.
- H2O + Acrylamide -> Ammonium + acrylate in the cytosol. amidase (EC 3.5.1.4), encoded by 879090.7.peg.279.
- H2O + L-argininium(1+) -> Ammonium + L-citrulline in the cytosol. Arginine deiminase, encoded by 879090.7.peg.50.
- H+ + L-argininium(1+) -> CO2 + agmatinium(2+) in the cytosol. arginine decarboxylase (EC 4.1.1.19), encoded by 879090.7.peg.2680.
- H2O + agmatinium(2+) -> Ammonium + N-Carbamoylputrescine in the cytosol. Agmantine deiminase, encoded by 879090.7.peg.47 or 879090.7.peg.45.
- H2O + agmatinium(2+) -> Putrescine + Urea in the cytosol. agmatinase (EC 3.5.3.11), no gene assigned.
- CO2 + ATP + Ammonium -> 2 H+ + ADP + Carbamoyl phosphate in the cytosol. Carbamate kinase, encoded by 879090.7.peg.46.
- Carbamoyl phosphate + N(2)-acetyl-L-ornithine -> phosphate + N-Acetyl-L-citrulline in the cytosol. N-acetylornithine carbamoyltransferase, encoded by 879090.7.peg.1565.
- 2-Oxoglutarate + erythro-4-hydroxy-L-glutamate(1-) -> L-glutamate(1-) + 4-hydroxy-2-oxoglutarate(2-) in the cytosol. L-erythro-4-Hydroxyglutamate:2-oxoglutarate aminotransferase (EC 2.6.1.23), encoded by 879090.7.peg.2235 or 879090.7.peg.1872 or 879090.7.peg.2289.
- 2 H+ + NADH + L-1-Pyrroline-3-hydroxy-5-carboxylate <-> NAD+ + trans-4-hydroxy-L-proline in the cytosol. L-hydroxyproline oxidase (NAD), reversible, encoded by 879090.7.peg.1360.
- 2 H+ + NADPH + L-1-Pyrroline-3-hydroxy-5-carboxylate <-> NADP+ + trans-4-hydroxy-L-proline in the cytosol. L-hydroxyproline oxidase (NADP), reversible, encoded by 879090.7.peg.1360.
- H2O + 5-Methylthioadenosine -> Adenine + 5-Methylthio-D-ribose in the cytosol. methylthioadenosine nucleosidase (EC 3.2.2.16, 3.2.2.9), encoded by 879090.7.peg.1469 and 879090.7.peg.1469.
- NADP+ + L-proline <-> 2 H+ + NADPH + 1-Pyrroline-5-carboxylate in the cytosol. L-ProlineNADP+ 5-oxidoreductase, encoded by 879090.7.peg.1360 or 879090.7.peg.389.
- NAD+ + L-proline -> 2 H+ + NADH + 1-Pyrroline-5-carboxylate in the cytosol. L-ProlineNAD+ 5-oxidoreductase (EC 1.5.1.2, 1.5.99.8), encoded by 879090.7.peg.1360 or 879090.7.peg.389.
- Acetyl-CoA + Spermidine -> H+ + CoA + N(1)-acetylspermidinium(2+) in the cytosol. Spermidine acetyltransferase (EC 2.3.1.57), encoded by 879090.7.peg.9.
- Acetyl-CoA + Spermidine -> H+ + CoA + N(8)-acetylspermidinium(2+) in the cytosol. Spermidine acetyltransferase (N8) (EC 2.3.1.57, 2.6.1.29), encoded by 879090.7.peg.9.

Genes: 879090.7.peg.1567, 879090.7.peg.1565, 879090.7.peg.1566, 879090.7.peg.47, 879090.7.peg.45, 879090.7.peg.279, 879090.7.peg.50, 879090.7.peg.2680, 879090.7.peg.46, 879090.7.peg.2235, 879090.7.peg.1872, 879090.7.peg.2289, 879090.7.peg.1233, 879090.7.peg.1234, 879090.7.peg.1360, 879090.7.peg.1469, 879090.7.peg.1568, 879090.7.peg.262, 879090.7.peg.389, 879090.7.peg.9

Subsystem: Arginine and Proline Metabolism